One subsystem of AGORA2 Enterococcus faecium E2134, a genome-scale metabolic model of Enterococcus faecium E2134, version 2.01: 3 reactions and 1 gene.

1. Myo-Inositol 1-Phosphatase, EC 3.1.3.25
   Water + 1D-myo-inositol 1-phosphate(2-) → myo-inositol + hydrogenphosphate  (cytosol)
   Genes: OKE_RS09895
   Rhea 27673; KEGG R01185; MetaNetX MNXR101570

2. Myo-Inositol 3-Phosphatase, EC 3.1.3.25
   Water + 1D-myo-inositol 3-phosphate(2-) → myo-inositol + hydrogenphosphate  (cytosol)
   Genes: OKE_RS09895
   Rhea 30742; KEGG R01187; MetaNetX MNXR101574

3. Myo-Inositol 4-Phosphatase, EC 3.1.3.25
   Water + 1D-myo-inositol 4-phosphate(2-) → myo-inositol + hydrogenphosphate  (cytosol)
   Genes: OKE_RS09895
   Rhea 30738; KEGG R01186; MetaNetX MNXR101579

Subsystem: Inositol phosphate metabolism